Sphingolipid metabolism in Escherichia coli KTE12
Subsystem of AGORA2 Escherichia coli KTE12, a genome-scale metabolic model of Escherichia coli KTE12, version 2.01. It holds 10 reactions and 6 genes.

reaction | equation | compartment | EC | gene rule | PMID
N-Acetyl-D-galactosaminyl-(N-acetylneuraminyl)-D-galactosyl-D-glucosylceramide Hydrolase | N-Acetyl-D-galactosaminyl-1,4-beta-N-acetylneuraminyl-2,3-alpha-D- galactosyl-1,4-beta-D-glucosylceramide + H2O <=> N-acetylneuraminate + GA2 | cytosol | - | WP_000871504.1 | -
(N-Acetylneuraminyl)-D-galactosyl-D-glucosylceramide hydrolase | beta-D-Galactosyl-1,4-beta-D-glucosylceramide + N-acetylneuraminate <=> alpha-N-acetylneuraminosyl-(2->3)-beta-D-galactosyl-(1->4)-beta-D-glucosylceramide(1-) + H2O | cytosol | - | WP_000871504.1 | -
beta-D-Galactosyl-1,4-beta-D-glucosylceramide galactohydrolase | beta-D-Galactosyl-1,4-beta-D-glucosylceramide + H2O <=> D-Galactose + D-glucosyl-N-acylsphingosine | cytosol | - | WCQ_RS18340 | -
beta-D-Galactosyl-1,4-beta-D-glucosylceramide galactohydrolase | beta-D-Galactosyl-1,4-beta-D-glucosylceramide + H2O <=> beta D-Galactose + D-glucosyl-N-acylsphingosine | cytosol | - | WCQ_RS18340 | -
Sialidase, Cytosol (Neu2) | N-acetylneuraminosyl-D-galactosyl-N-acetyl-D-galactosaminyl-(N-acetylneuraminosyl)-D-galactosyl-D-glucosylceramide dianion + H2O => N-acetylneuraminate + ganglioside GM1 | cytosol | - | WP_000871504.1 | -
Serine C-Palmitoyltransferase | H+ + Palmitoyl-CoA (n-C16:0CoA) + L-serine => (2S)-1-hydroxy-3-oxooctadecan-2-aminium + CO2 + CoA | cytosol | 2.3.1.50 | WP_000184827.1 | -
S-Adenosyl-L-Methionine:Methylethanolamine Phosphate N-Methyltransferase | N-methylethanolaminium phosphate(1-) + S-Adenosyl-L-methionine <=> Phosphodimethylethanolamine + S-Adenosyl-L-homocysteine + 2 H+ | cytosol | 2.1.1.103 | WP_000139039.1 | -
S-Adenosyl-L-Methionine:Phosphodimethylethanolamine N-Methyltransferase | Phosphodimethylethanolamine + S-Adenosyl-L-methionine <=> S-Adenosyl-L-homocysteine + choline phosphate(1-) | cytosol | 2.1.1.103 | WP_000139039.1 | -
Sphingomyelin Phosphodiesterase | H2O + sphingomyelin betaine => choline phosphate(1-) + N-acylsphingosine + H+ | cytosol | 3.1.4.12 | WCQ_RS20980 | -
Sphingomyelin Synthase (Homo Sapiens) | N-acylsphingosine + Phosphatidylcholine => diglyceride + sphingomyelin betaine | cytosol | - | WP_000461661.1 | -